One subsystem of AGORA 1.03 Streptococcus peroris ATCC 700780, a genome-scale metabolic model of Streptococcus peroris ATCC 700780: 8 reactions and 8 genes.

1. Alanine dehydrogenase (EC 1.4.1.1)
   L-alanine + H2O + NAD+ <=> H+ + NADH + Ammonium + pyruvate  (cytosol)
   Genes: g.3605.peg.862

2. Alanine Racemase, EC 5.1.1.1
   L-alanine <=> D-alanine  (cytosol)
   Genes: 888746.3.peg.746

3. D-alanine--D-alanine ligase (EC 6.3.2.4)
   2 D-alanine + ATP => ADP + D-Alanyl-D-alanine + H+ + phosphate  (cytosol)
   Genes: unknown gene

4. N-Acetyl-L-Aspartate Amidohydrolase, EC 3.5.1.14, 3.5.1.15
   N-acetyl-L-aspartate(2-) + H2O => acetate + L-aspartate(1-)  (cytosol)
   Genes: g.3605.peg.327

5. asparagine synthetase, EC 6.3.1.1, 6.3.5.4
   L-aspartate(1-) + ATP + Ammonium => AMP + L-asparagine + H+ + Diphosphate  (cytosol)
   Genes: 888746.3.peg.927

6. L-Asparagine Amidohydrolase / Cyanoamino Acid Metabolism / Nitrogen Metabolism Ec:3.5.1.1 Ec:3.5.1.38
   L-asparagine + H2O => L-aspartate(1-) + Ammonium  (cytosol)
   Genes: 888746.3.peg.960

7. L-aspartase, EC 4.3.1.1
   L-aspartate(1-) => Fumarate + Ammonium  (cytosol)
   Genes: 888746.3.peg.1028

8. Aspartate Transaminase, EC 2.6.1.1
   2-Oxoglutarate + L-aspartate(1-) <=> L-glutamate(1-) + Oxaloacetate  (cytosol)
   Genes: 888746.3.peg.1136 or 888746.3.peg.902

Subsystem: Alanine and aspartate metabolism